# Fructose and mannose metabolism - Escherichia coli O6:K2:H1 CFT073 (UPEC)
KEGG pathway ecc00051
Organism: Escherichia coli O6:K2:H1 CFT073 (UPEC) (Prokaryotes > Bacteria > Enterobacteria > Escherichia)
Derived from the reference map by orthology, which does not show that the pathway is active here.
Class: Metabolism > Carbohydrate metabolism

[GDP-Man biosynthesis, Fru-6P => GDP-Man (module M01000, complete in this genome)]
1. D-Fructose 6-phosphate <=> D-Mannose 6-phosphate. D-Mannose 6-phosphate <=> D-Fructose 6-phosphate (R00772, EC 5.3.1.8). Catalysed by mannose-6-phosphate isomerase: manA (c2005).
2. D-Mannose 6-phosphate <=> D-Mannose 1-phosphate (R01818, EC 5.4.2.8). Catalysed by phosphomannomutase: manB (c2557), cpsG (c2573).
3. D-Mannose 1-phosphate => GDP-mannose. GTP + D-Mannose 1-phosphate <=> Diphosphate + GDP-mannose (R00885, EC 2.7.7.13). Catalysed by mannose-1-phosphate guanylyltransferase: c2558, cpsB (c2575).

[GDP-L-Fuc biosynthesis, GDP-Man => GDP-L-Fuc (module M01016, complete in this genome)]
1. GDP-mannose => GDP-4-dehydro-6-deoxy-D-mannose. GDP-mannose <=> GDP-4-dehydro-6-deoxy-D-mannose + H2O (R00888, EC 4.2.1.47). Catalysed by GDPmannose 4,6-dehydratase: gmd (c2579).
2. GDP-4-dehydro-6-deoxy-D-mannose => GDP-L-fucose. GDP-L-fucose + NADP+ <=> GDP-4-dehydro-6-deoxy-D-mannose + NADPH + H+ (R05692, EC 1.1.1.271). Catalysed by GDP-L-fucose synthase: wcaG (c2578).

[Further reactions]
  D-Fructose => D-Fructose 6-phosphate. ATP + D-Fructose <=> ADP + D-Fructose 6-phosphate (R00760, EC 2.7.1.4). Catalysed by fructokinase: c0503, c4482.
  D-Fructose 6-phosphate => D-Fructose 1,6-bisphosphate. ATP + D-Fructose 6-phosphate <=> ADP + D-Fructose 1,6-bisphosphate (R00756, EC 2.7.1.11). Catalysed by 6-phosphofructokinase 1: pfkA (c4867); 6-phosphofructokinase 2: pfkB (c2121).
  D-Fructose 1,6-bisphosphate => D-Fructose 6-phosphate. D-Fructose 1,6-bisphosphate + H2O <=> D-Fructose 6-phosphate + Orthophosphate (R00762, EC 3.1.3.11). Catalysed by fructose-1,6-bisphosphatase II: glpX (c4877); fructose-1,6-bisphosphatase I: fbp (c5329).
  D-Fructose 1,6-bisphosphate <=> D-Glyceraldehyde 3-phosphate. D-Fructose 1,6-bisphosphate <=> Glycerone phosphate + D-Glyceraldehyde 3-phosphate (R01068, EC 4.1.2.13). Catalysed by fructose-bisphosphate aldolase, class II: fba (c3503), c4483, c4484; fructose-bisphosphate aldolase, class I: c2623.
  D-Glyceraldehyde 3-phosphate <=> Glycerone phosphate (R01015, EC 5.3.1.1). Catalysed by triosephosphate isomerase (TIM): tpiA (c4871).
  D-Fructose 1-phosphate <=> Glycerone phosphate + D-Glyceraldehyde (R02568, EC 4.1.2.13). Catalysed by fructose-bisphosphate aldolase, class II: fba, c4483, c4484; fructose-bisphosphate aldolase, class I: c2623.
  D-Fructose 1-phosphate => D-Fructose 1,6-bisphosphate. ATP + D-Fructose 1-phosphate <=> ADP + D-Fructose 1,6-bisphosphate (R13203, EC 2.7.1.56). Catalysed by 1-phosphofructokinase: fruK (c2703).
  D-Fructose => D-Fructose 1-phosphate. Protein N(pi)-phospho-L-histidine + D-Fructose <=> Protein histidine + D-Fructose 1-phosphate (R03232, EC 2.7.1.202). Catalysed by fructose PTS system EIIA component: c4487; fructose PTS system EIIB component: c4486; fructose PTS system EIIBC or EIIC component: fruA (c2702), c4485.
  D-Mannose => D-Mannose 6-phosphate. Protein N(pi)-phospho-L-histidine + D-Mannose <=> Protein histidine + D-Mannose 6-phosphate (R02630, EC 2.7.1.191). Catalysed by mannose PTS system EIIAB component: manX (c2223); mannose PTS system EIIC component: manY (c2224); mannose PTS system EIID component: manZ (c2226).
  2-(alpha-D-Mannosyl)-3-phosphoglycerate => 2-O-(alpha-D-Mannosyl)-D-glycerate. 2-(alpha-D-Mannosyl)-3-phosphoglycerate + H2O <=> 2-O-(alpha-D-Mannosyl)-D-glycerate + Orthophosphate (R05790, EC 3.1.3.70). Catalysed by mannosyl-3-phosphoglycerate phosphatase: yedP (c2373).
  L-Rhamnose <=> L-Rhamnulose (R02437, EC 5.3.1.14). Catalysed by L-rhamnose isomerase: rhaA (c4852).
  L-Rhamnulose => L-Rhamnulose 1-phosphate. ATP + L-Rhamnulose <=> ADP + L-Rhamnulose 1-phosphate (R03014, EC 2.7.1.5). Catalysed by rhamnulokinase: rhaB (c4853).
  L-Rhamnulose 1-phosphate => (S)-Lactaldehyde + Glycerone phosphate. L-Rhamnulose 1-phosphate <=> Glycerone phosphate + (S)-Lactaldehyde (R02263, EC 4.1.2.19). Catalysed by rhamnulose-1-phosphate aldolase: rhaD (c4851).
  L-Rhamnonate => 2-Dehydro-3-deoxy-L-rhamnonate. L-Rhamnonate <=> 2-Dehydro-3-deoxy-L-rhamnonate + H2O (R03774, EC 4.2.1.90). Catalysed by L-rhamnonate dehydratase: yfaW (c2789).
  2-Dehydro-3-deoxy-L-rhamnonate => (S)-Lactaldehyde. 2-Dehydro-3-deoxy-L-rhamnonate <=> (S)-Lactaldehyde + Pyruvate (R02261, EC 4.1.2.53). Catalysed by 2-dehydro-3-deoxy-L-rhamnonate aldolase: yfaU (c2787).
  D-Sorbitol <=> D-Fructose. D-Sorbitol + NAD+ <=> D-Fructose + NADH + H+ (R00875, EC 1.1.1.14). Catalysed by L-iditol 2-dehydrogenase: ydjJ (c2178).
  alpha-D-Glucose <=> D-Fructose (R00878, EC 5.3.1.5). Catalysed by xylose isomerase: xylA (c4385).
  D-Sorbitol => Sorbitol 6-phosphate. Protein N(pi)-phospho-L-histidine + D-Sorbitol <=> Protein histidine + Sorbitol 6-phosphate (R05820, EC 2.7.1.198). Catalysed by glucitol/sorbitol PTS system EIIA component: srlB (c3258); glucitol/sorbitol PTS system EIIB component: srlE (c3257); glucitol/sorbitol PTS system EIIC component: srlA (c3256).
  Sorbitol 6-phosphate <=> Sorbose 1-phosphate. Sorbitol 6-phosphate + NADP+ <=> Sorbose 1-phosphate + NADPH + H+ (R03234, EC 1.1.1.-). Catalysed by L-sorbose 1-phosphate reductase: c3514, c4981.
  Sorbitol 6-phosphate <=> D-Fructose 6-phosphate. Sorbitol 6-phosphate + NAD+ <=> D-Fructose 6-phosphate + NADH + H+ (R07133, EC 1.1.1.140). Catalysed by sorbitol-6-phosphate 2-dehydrogenase: srlD (c3259), c4986.
  L-Fucose <=> L-Fuculose (R03163, EC 5.3.1.25, 5.3.1.3). Catalysed by L-fucose/D-arabinose isomerase: fucI (c3371).
  L-Fuculose 1-phosphate => (S)-Lactaldehyde + Glycerone phosphate. L-Fuculose 1-phosphate <=> Glycerone phosphate + (S)-Lactaldehyde (R02262, EC 4.1.2.17). Catalysed by L-fuculose-phosphate aldolase: fucA (c3368).
  D-Allose => D-Allose 6-phosphate. ATP + D-Allose <=> ADP + D-Allose 6-phosphate (R03576, EC 2.7.1.55). Catalysed by allose kinase: yjcT (c5090).
  D-Allose 6-phosphate <=> D-Allulose 6-phosphate (R09030, EC 5.3.1.6). Catalysed by ribose 5-phosphate isomerase B: rpiB (c5096).
  D-Allulose 6-phosphate <=> D-Fructose 6-phosphate (R09031, EC 5.1.3.-). Catalysed by D-allulose-6-phosphate 3-epimerase: yjcU (c5091).
  L-Sorbose => Sorbose 1-phosphate. Protein N(pi)-phospho-L-histidine + L-Sorbose <=> Protein histidine + Sorbose 1-phosphate (R04076, EC 2.7.1.206). Catalysed by sorbose PTS system EIIA component: c4985; sorbose PTS system EIIB component: c4984; sorbose PTS system EIIC component: c4983; sorbose PTS system EIID component: c4982.
  alpha-L-Fucopyranose <=> beta-L-Fucopyranose (R10764, EC 5.1.3.29). Catalysed by L-fucose mutarotase: fucU (c3374).
  D-Mannitol 1-phosphate <=> D-Fructose 6-phosphate. D-Mannitol 1-phosphate + NAD+ <=> D-Fructose 6-phosphate + NADH + H+ (R00758, EC 1.1.1.17). Catalysed by mannitol-1-phosphate 5-dehydrogenase: mtlD (c4417).
  D-Mannitol 1-phosphate <=> Mannitol. D-Mannitol 1-phosphate + H2O <=> Mannitol + Orthophosphate (R02167, EC 3.1.3.22). Catalysed by mannitol-1-/sugar-/sorbitol-6-phosphatase: yfbT (c2834); mannitol-1-/sugar-/sorbitol-6-/2-deoxyglucose-6-phosphatase: yniC (c2126).
  Mannitol => D-Mannitol 1-phosphate. Protein N(pi)-phospho-L-histidine + Mannitol <=> Protein histidine + D-Mannitol 1-phosphate (R02704, EC 2.7.1.197). Catalysed by mannitol PTS system EIIA component: cmtB (c3516); mannitol PTS system EIICBA or EIICB component: cmtA (c3515), mtlA (c4416).

[Compounds on the reference map, across all species]
D-Fructose 6-phosphate; D-Fructose; GDP-mannose; Glycerone phosphate; D-Glyceraldehyde 3-phosphate; D-Mannose; (S)-Lactate; L-Sorbose; alpha-D-Glucose; D-Mannose 6-phosphate; GDP-L-fucose; D-Fructose 1,6-bisphosphate; Mannitol; (S)-Lactaldehyde; Mannan; L-Rhamnose; D-Glyceraldehyde; D-Mannose 1-phosphate; D-Mannitol 1-phosphate; beta-D-Fructose 2,6-bisphosphate; D-Sorbitol; L-Rhamnulose; GDP-D-mannuronate; L-Fucose; D-Fructose 1-phosphate; Sorbitol 6-phosphate; L-Fuculose 1-phosphate; L-Rhamnulose 1-phosphate; GDP-4-dehydro-6-deoxy-D-mannose; Fructan; D-Allose; L-Fuconate; L-Fuculose; (Alginate)n; L-Rhamnonate; L-Rhamnofuranose; 1,4-beta-D-Mannan; Sorbose 1-phosphate; D-Allose 6-phosphate; GDP-6-deoxy-D-talose; L-Fucose 1-phosphate; L-Rhamnono-1,4-lactone; GDP-6-deoxy-D-mannose; beta-D-Fructose 2-phosphate; 2-Dehydro-3-deoxy-L-fuconate; 2-Dehydro-3-deoxy-L-rhamnonate; (beta-D-Mannuronate)n; Oligouronide with 4-deoxy-alpha-L-erythro-hex-4-enopyranuronosyl group; ADP-mannose; 2-(alpha-D-Mannosyl)-3-phosphoglycerate; 2-O-(alpha-D-Mannosyl)-D-glycerate; L-Fucono-1,5-lactone; D-Allulose 6-phosphate; 2,4-Diketo-3-deoxy-L-fuconate; beta-L-Fucopyranose

[Modules complete in this genome]
  GDP-L-Fuc biosynthesis, GDP-Man => GDP-L-Fuc (M01016)
  GDP-Man biosynthesis, Fru-6P => GDP-Man (M01000)

[Related pathways]
  Glycolysis / Gluconeogenesis; Galactose metabolism; Ascorbate and aldarate metabolism; Amino sugar and nucleotide sugar metabolism; Pyruvate metabolism
